One subsystem of 1338 (emmaatlls/git_repository_emma), a genome-scale metabolic model of an organism or community that the file does not name: 3 reactions and 2 genes.
The model file names no subsystems; reactions are grouped by the subsystem or pathway that their identifiers have in BiGG, VMH, KEGG or MetaCyc, so a group may be only a fragment of its pathway.

1. 1-hydroxy-2-methyl-2-(E)-butenyl 4-diphosphate reductase (dmpp), EC 1.17.1.2
   1-hydroxy-2-methyl-2-(E)-butenyl 4-diphosphate + H+ + Nicotinamide adenine dinucleotide phosphate - reduced -> Dimethylallyl diphosphate + H2O + Nicotinamide adenine dinucleotide phosphate  (cytosol)
   Genes: JHFHOD_04347

2. Hydroxymethylglutaryl-CoA lyase, EC 4.1.3.4
   Hydroxymethylglutaryl CoA -> Acetoacetate + Acetyl-CoA  (cytosol)
   Genes: JHFHOD_04968

3. 1-hydroxy-2-methyl-2-(E)-butenyl 4-diphosphate reductase (ipdp), EC 1.17.1.2
   1-hydroxy-2-methyl-2-(E)-butenyl 4-diphosphate + H+ + Nicotinamide adenine dinucleotide phosphate - reduced -> H2O + Isopentenyl diphosphate + Nicotinamide adenine dinucleotide phosphate  (cytosol)
   Genes: JHFHOD_04347

Genes: JHFHOD_04347, JHFHOD_04968

Subsystem: Terpenoid backbone biosynthesis